SRR9275015.asm1 (Gibbons-Lab/2021_microbiome_course_data): Methionine Metabolism
Organism: an organism or community that the file does not name
28 reactions and 19 genes.
The model file names no subsystems; reactions are grouped by the subsystem or pathway that their identifiers have in BiGG, VMH, KEGG or MetaCyc, so a group may be only a fragment of its pathway.

1. Acireductone dioxygenase, EC 1.13.11.54
   1,2-Dihydroxy-5-(methylthio)pent-1-en-3-one + O2 => 4-Methylthio-2-oxobutanoate + Formate + H+  (cytosol)

2. Methionine transaminase, EC 2.6.1.5, 2.6.1.57
   4-Methylthio-2-oxobutanoate + L-Glutamate <=> 2-Oxoglutarate + H+ + L-Methionine  (cytosol)
   Genes: k141_66_44

3. Methionine adenosyltransferase, EC 2.5.1.6
   ATP + H2O + L-Methionine => S-Adenosyl-L-methionine + Phosphate + Diphosphate  (cytosol)
   Genes: k141_62_156

4. Cytosine 5 methyltransferase, EC 2.1.1.37
   S-Adenosyl-L-methionine + Cytosine <=> 5-Methylcytosine + S-Adenosyl-L-homocysteine + H+  (cytosol)
   Genes: k141_31_2

5. S-adenosylhomocysteine nucleosidase, EC 3.2.2.9
   S-Adenosyl-L-homocysteine + H2O => Adenine + S-Ribosyl-L-homocysteine  (cytosol)
   Genes: k141_39_11 or k141_67_3

6. S-ribosylhomocysteine cleavage enzyme, EC 4.4.1.21
   S-Ribosyl-L-homocysteine => 4,5-dihydroxy-2,3-pentanedione + L-Homocysteine  (cytosol)
   Genes: k141_67_8

7. Adenosylhomocysteinase, EC 3.3.1.1
   S-Adenosyl-L-homocysteine + H2O <=> Adenosine + L-Homocysteine  (cytosol)
   Genes: k141_59_137

8. Cystathionine beta synthase, EC 4.2.1.22
   L-Homocysteine + L-Serine => L-Cystathionine + H2O  (cytosol)
   Genes: k141_67_12

9. Cystathionine g lyase, EC 4.4.1.1
   L-Cystathionine + H2O => 2-Oxobutanoate + L-Cysteine + Ammonium  (cytosol)
   Genes: k141_62_49 or k141_67_11

10. Metb1 (rev), EC 2.5.1.48
   O Acetyl L homoserine + L-Cysteine <=> Acetate + L-Cystathionine + H+  (cytosol)
   Genes: k141_62_49 or k141_67_11

11. HCYSS2
   Acetate + H+ + L-Homocysteine + Sulfite + Oxidized thioredoxin => O Acetyl L homoserine + Reduced thioredoxin + Thiosulfate  (cytosol)
   Genes: k141_33_32

12. O acetylhomoserine  thiol  lyase, EC 2.5.1.49
   O Acetyl L homoserine + Methanethiol => Acetate + H+ + L-Methionine  (cytosol)
   Genes: k141_33_32

13. Methionine g lyase, EC 4.4.1.11
   H2O + L-Methionine => 2-Oxobutanoate + Methanethiol + Ammonium  (cytosol)
   Genes: k141_33_32 or k141_67_11

14. MS_1
   L-Homocysteine + 5 Methyltetrahydropteroyltri L glutamate C25H36N8O12 <=> Tetrahydropteroyltri L glutamate C24H34N8O12 + L-Methionine  (cytosol)
   Genes: k141_59_56

15. O acetylhomoserine  thiol  lyase, EC 2.5.1.49
   O Acetyl L homoserine + Hydrogen sulfide => Acetate + H+ + L-Homocysteine  (cytosol)
   Genes: k141_33_32 or k141_67_11

16. Homocysteine S-methyltransferase, EC 2.1.1.10
   S-Adenosyl-L-methionine + L-Homocysteine => S-Adenosyl-L-homocysteine + H+ + L-Methionine  (cytosol)
   Genes: k141_52_136

17. Homocysteine Methyltransferase, EC 2.1.1.10
   L-Homocysteine + S-Methyl-L-methionine => H+ + 2 L-Methionine  (cytosol)

18. Methionine synthase, EC 2.1.1.13
   5-Methyltetrahydrofolate + L-Homocysteine => H+ + L-Methionine + 5,6,7,8-Tetrahydrofolate  (cytosol)
   Genes: k141_79_12

19. 5 methyltetrahydropteroyltriglutamate homocysteine S methyltransferase, EC 2.1.1.14
   L-Homocysteine + 5 Methyltetrahydropteroyltri L glutamate C25H36N8O12 => Tetrahydropteroyltri L glutamate C24H34N8O12 + L-Methionine  (cytosol)
   Genes: k141_79_12

20. O succinylhomoserine lyase  H2S, EC 2.5.1.-, 2.5.1.48
   Hydrogen sulfide + O-Succinyl-L-homoserine <=> L-Homocysteine + Succinate + H+  (cytosol)
   Genes: k141_67_11

21. O-succinylhomoserine lyase (H2S), EC 2.5.1.-, 2.5.1.48
   Hydrogen sulfide + O-Succinyl-L-homoserine <=> H+ + L-Homocysteine + Succinate  (cytosol)
   Genes: k141_33_32 or k141_67_11

22. L-methionine-S-oxide reductase, EC 1.8.4.13, 1.8.4.14
   L-Methionine Sulfoxide + Reduced thioredoxin => H2O + L-Methionine + Oxidized thioredoxin  (cytosol)
   Genes: k141_66_104

23. L-methionine-R-sulfoxide reductase, EC 1.8.4.14
   L-methionine-R-sulfoxide + Reduced thioredoxin => H2O + L-Methionine + Oxidized thioredoxin  (cytosol)
   Genes: k141_66_104

24. Cystathionine b-lyase, EC 4.4.1.8
   L-Cystathionine + H2O => L-Homocysteine + Ammonium + Pyruvate  (cytosol)
   Genes: k141_26_23 or k141_62_165 or k141_62_49 or k141_67_11 or k141_79_28

25. O-succinylhomoserine lyase (L-cysteine), EC 2.5.1.48
   L-Cysteine + O-Succinyl-L-homoserine => L-Cystathionine + H+ + Succinate  (cytosol)
   Genes: k141_33_32 or k141_62_49 or k141_67_11

26. Homoserine O trans acetylase, EC 2.3.1.31
   Acetyl-CoA + L-Homoserine => O Acetyl L homoserine + Coenzyme A  (cytosol)
   Genes: k141_33_32 or k141_3_121

27. Homoserine O-succinyltransferase, EC 2.3.1.46
   L-Homoserine + Succinyl-CoA => Coenzyme A + O-Succinyl-L-homoserine  (cytosol)
   Genes: k141_3_121

28. O succinylhomoserine lyase  elimination   reversible, EC 2.5.1.48, 4.2.99.9
   H2O + O-Succinyl-L-homoserine => 2-Oxobutanoate + H+ + Ammonium + Succinate  (cytosol)
   Genes: k141_67_11

Genes: k141_39_11, k141_67_3, k141_59_137, k141_33_32, k141_67_11, k141_66_44, k141_62_49, k141_26_23, k141_62_165, k141_79_28, k141_67_12, k141_31_2, k141_52_136, k141_3_121, k141_62_156, k141_79_12, k141_66_104, k141_59_56, k141_67_8